iSB1139_COBRA (jccvila/Estrelaetal2021_FunctionalAttractors): Glutamate Metabolism
Organism: an organism or community that the file does not name
20 reactions and 35 genes.

1. carbamate kinase, EC 2.7.2.2
   ammonia + ATP + CO2 <=> ADP + carbamoyl-phosphate  (cytoplasm)
   Genes: 1_PFLU4893

2. aspartate aminotransferase__aspartate aminotransferase__aspartate aminotransferase, EC 2.6.1.1
   3-sulfinoalanine + alpha-ketoglutarate <=> 3-sulfinyl-pyruvate + L-glutamate  (cytoplasm)
   Genes: (1_PFLU4293) or (1_PFLU4027) or (1_PFLU3176)

3. 4-aminobutyrate aminotransferase, EC 2.6.1.22
   (S)-3-Amino-2-methylpropanoate + alpha-ketoglutarate <=> L-glutamate + methylmalonate-semialdehyde  (cytoplasm)
   Genes: 1_PFLU0181

4. putative 4-aminobutyrate aminotransferase__putative 4-aminobutyrate aminotransferase, EC 2.6.1.19
   4-aminobutyrate + alpha-ketoglutarate <=> L-glutamate + succinate semialdehyde  (cytoplasm)
   Genes: (1_PFLU4036) or (1_PFLU5130)

5. putative 4-aminobutyrate aminotransferase__putative 4-aminobutyrate aminotransferase, EC 2.6.1.19
   alpha-ketoglutarate + beta-alanine <=> L-glutamate + malonate semialdehyde  (cytoplasm)
   Genes: (1_PFLU4036) or (1_PFLU5130)

6. GlnT; glutamine synthetase III__glutamine synthetase__putative glutamine synthetase__putative glutamine synthetase__putative glutamine synthetase__putative glutamine synthetase__putative glutamine synthetase, EC 6.3.1.2
   ammonia + ATP + L-glutamate => ADP + L-glutamine + phosphate  (cytoplasm)
   Genes: (1_PFLU2323) or (1_PFLU0348) or (1_PFLU1514) or (1_PFLU2163) or (1_PFLU3065) or (1_PFLU5847) or (1_PFLU5849)

7. glucosamine--fructose-6-phosphate aminotransferase, EC 2.6.1.16
   fructose-6-phosphate + L-glutamine => D-glucosamine-6-phosphate + L-glutamate  (cytoplasm)
   Genes: 1_PFLU6114

8. aspartate aminotransferase__aspartate aminotransferase__aspartate aminotransferase__putative aspartate aminotransferase__aminotransferase, EC 2.6.1.1
   alpha-ketoglutarate + L-aspartate <=> L-glutamate + oxaloacetate  (cytoplasm)
   Genes: (1_PFLU4293) or (1_PFLU4027) or (1_PFLU3176) or (1_PFLU2233) or (1_PFLU4460)

9. glutamate--cysteine ligase, EC 6.3.2.2
   ATP + L-cysteine + L-glutamate => ADP + L-gamma-glutamylcysteine + phosphate  (cytoplasm)
   Genes: 1_PFLU0256

10. glutathione synthetase, EC 6.3.2.3
   ATP + glycine + L-gamma-glutamylcysteine => ADP + glutathione + phosphate  (cytoplasm)
   Genes: 1_PFLU5753

11. NADP-specific glutamate dehydrogenase, EC 1.4.1.4
   H2O + L-glutamate + NADP+ <=> alpha-ketoglutarate + ammonia + H+ + NADPH  (cytoplasm)
   Genes: 1_PFLU5326

12. glutamate synthase__glutamate synthase__putative glutamate synthase, EC 1.4.1.13
   alpha-ketoglutarate + H+ + L-glutamine + NADPH => 2 L-glutamate + NADP+  (cytoplasm)
   Genes: (1_PFLU2325 and 1_PFLU2326) or (1_PFLU0415 and 1_PFLU0414) or (1_PFLU1107)

13. glutamate racemase, EC 5.1.1.3
   L-glutamate <=> D-glutamate  (cytoplasm)
   Genes: 1_PFLU0741

14. UDP-N-acetylmuramoylalanine--D-glutamate ligase, EC 6.3.2.9
   ATP + D-glutamate + UDP-N-acetylmuramoyl-L-alanine => ADP + phosphate + UDP-N-acetylmuramoyl-L-alanyl-D-glutamate  (cytoplasm)
   Genes: 1_PFLU0945

15. putative glutamyl-tRNA synthetase, EC 6.1.1.17
   ATP + L-glutamate + tRNAglu => AMP + diphosphate + L-glutamyl-tRNAglu  (cytoplasm)
   Genes: 1_PFLU4207

16. aspartyl/glutamyl-tRNA(Asn/Gln) amidotransferase, EC 6.3.5.7
   ATP + glutamyl-tRNAGln + L-glutamine => ADP + glutaminyl-tRNAGln + L-glutamate + phosphate  (cytoplasm)
   Genes: 1_PFLU0861 and 1_PFLU0862 and 1_PFLU0860

17. putative glutaminase, EC 3.5.1.2
   H2O + L-glutamine => ammonia + L-glutamate  (cytoplasm)
   Genes: 1_PFLU3587

18. aspartyl/glutamyl-tRNA(Asn/Gln) amidotransferase, EC 6.3.5.6
   ATP + L-aspartyl-tRNAAsn + L-glutamine => ADP + asparaginyl-tRNAAsn + L-glutamate + phosphate  (cytoplasm)
   Genes: 1_PFLU0860 and 1_PFLU0862 and 1_PFLU0861

19. glutaminyl-tRNA synthetase, EC 6.1.1.18
   ATP + L-glutamine + tRNAgln => AMP + diphosphate + L-glutaminyl-tRNAgln  (cytoplasm)
   Genes: 1_PFLU3872

20. succinate-semialdehyde dehydrogenase__succinate-semialdehyde dehydrogenase [NADP+], EC 1.2.1.16
   H2O + NADP+ + succinate semialdehyde <=> H+ + NADPH + succinate  (cytoplasm)
   Genes: (1_PFLU1938) or (1_PFLU0180)

Genes: 1_PFLU4293, 1_PFLU4027, 1_PFLU3176, 1_PFLU0181, 1_PFLU4036, 1_PFLU5130, 1_PFLU4893, 1_PFLU2323, 1_PFLU0348, 1_PFLU1514, 1_PFLU2163, 1_PFLU3065, 1_PFLU5847, 1_PFLU5849, 1_PFLU6114, 1_PFLU5753, 1_PFLU2233, 1_PFLU4460, 1_PFLU0256, 1_PFLU5326, 1_PFLU0741, 1_PFLU2325, 1_PFLU2326, 1_PFLU0415, 1_PFLU0414, 1_PFLU1107, 1_PFLU0861, 1_PFLU0862, 1_PFLU0860, 1_PFLU3587, 1_PFLU1938, 1_PFLU0180, 1_PFLU3872, 1_PFLU4207, 1_PFLU0945